Tyrosine metabolism in Pseudarthrobacter sulfonivorans
Subsystem of KBase model GCF_001484605.1, a genome-scale metabolic model of Pseudarthrobacter sulfonivorans. It holds 6 reactions and 5 genes.
The model file names no subsystems; reactions are grouped by the subsystem or pathway that their identifiers have in BiGG, VMH, KEGG or MetaCyc, so a group may be only a fragment of its pathway.

1. 5-carboxymethyl-2-hydroxymuconic-semialdehyde:NAD+ oxidoreductase, EC 1.1.1.312, 1.2.1.45, 1.2.1.60
   H2O + NAD + 5-Carboxymethyl-2-hydroxymuconic semialdehyde → NADH + 2 H+ + 5-Carboxymethyl-2-hydroxymuconate  (cytosol)
   Genes: AU252_RS22410
   KEGG R04418

2. 5-Carboxymethyl-2-hydroxymuconate delta2,delta4-2-oxo,delta3-isomerase, EC 5.3.3.10
   5-Carboxymethyl-2-hydroxymuconate ⇌ 5-Carboxy-2-oxohept-3-enedioate  (cytosol)
   Genes: AU252_RS22400
   KEGG R04379

3. 5-Oxopent-3-ene-1,2,5-tricarboxylate carboxy-lyase, EC 4.1.1.68
   H+ + 5-Carboxy-2-oxohept-3-enedioate → CO2 + 2-Hydroxyhepta-2,4-dienedioate  (cytosol)
   Genes: AU252_RS13410
   KEGG R04380

4. rxn02885, EC 5.3.2.M1, 5.3.3.-
   2-Hydroxyhepta-2,4-dienedioate → 2-Oxohept-3-enedioate  (cytosol)
   Genes: AU252_RS13410
   KEGG R04134

5. Tyramine:oxygen oxidoreductase(deaminating)(flavin-containing), EC 1.4.3.21, 1.4.3.4, 1.4.3.6
   H2O + O2 + Tyramine → NH3 + H2O2 + 4-Hydroxyphenylacetaldehyde  (cytosol)
   Genes: AU252_RS12820
   KEGG R02382

6. rxn02883, EC 4.2.1.-
   2,4-Dihydroxyhept-2-enedioate → H2O + 2-Oxohept-3-enedioate  (cytosol)
   Genes: AU252_RS22420
   KEGG R04132

Genes: AU252_RS13410, AU252_RS22400, AU252_RS22410, AU252_RS12820, AU252_RS22420